One subsystem of VYCS01-draft (chinnyy/Gapseq_sponge_MAGs), a genome-scale metabolic model of an organism or community that the file does not name: 4 reactions and 4 genes.

1. Acetyl-CoA:acetyl-CoA C-acetyltransferase, EC 2.3.1.16, 2.3.1.9
   2 Acetyl-CoA ⇌ CoA + Acetoacetyl-CoA  (cytosol)
   Genes: contig_1_602206_603249 or contig_1_602161_602661
   KEGG R00238; MetaNetX MNXR95194

2. acetyl-CoA:acetoacetyl-CoA C-acetyltransferase (thioester-hydrolysing, carboxymethyl-forming), EC 2.3.3.10, 4.1.3.5
   H2O + Acetyl-CoA + Acetoacetyl-CoA → H+ + CoA + HMG-CoA  (cytosol)
   Genes: contig_1_131773_130505
   KEGG R01978; MetaNetX MNXR107257

3. (R)-Mevalonate:NADP+ oxidoreductase (CoA acylating), EC 1.1.1.34
   2 H+ + 2 NADPH + HMG-CoA → CoA + 2 NADP + Mevalonic acid  (cytosol)
   Genes: contig_1_360657_361913
   KEGG R02082; MetaNetX MNXR107304

4. butanoyl-CoA:acetyl-CoA C-butanoyltransferase, EC 2.3.1.16
   Acetyl-CoA + Butyryl-CoA ⇌ CoA + 3-Oxohexanoyl-CoA  (cytosol)
   Genes: contig_1_602206_603249 or contig_1_602161_602661
   KEGG R01177; MetaNetX MNXR95196

Subsystem: mevalonate pathway IV (archaea)